BiGGr 562_13775: Glycine and Serine Metabolism
Organism: Escherichia coli (genome 562.13775)
19 reactions and 21 genes.
The model file names no subsystems; reactions are grouped by the subsystem or pathway that their identifiers have in BiGG, VMH, KEGG or MetaCyc, so a group may be only a fragment of its pathway.

reaction | equation | compartment | EC | gene rule | PMID
L-threonine dehydrogenase | NAD(1-) + L-threonine zwitterion => L-2-amino-3-oxobutanoic acid + hydron + NADH(2-) | cytosol | 1.1.1.103 | MHMAGNFE_02265 or MHMAGNFE_02233 | -
glycine C-acetyltransferase | acetyl-CoA(4-) + glycine <=> L-2-amino-3-oxobutanoic acid + coenzyme A(4-) | cytosol | 2.3.1.29, 2.3.1.37 | MHMAGNFE_01631 | -
(S)-alpha-hydroxyglutarate dehydrogenase | NAD(1-) + (S)-2-hydroxyglutarate(2-) <=> 2-oxoglutarate(2-) + hydron + NADH(2-) | cytosol | 1.1.1.272, 1.1.1.399, 1.1.1. | MHMAGNFE_01546 | -
(R)-alpha-hydroxyglutarate dehydrogenase | NAD(1-) + (R)-2-hydroxyglutarate(2-) <=> 2-oxoglutarate(2-) + hydron + NADH(2-) | cytosol | - | MHMAGNFE_01546 | -
L-serine dehydrogenase | NADP(3-) + L-serine <=> L-3-oxoalanine zwitterion + hydron + NADPH(4-) | cytosol | 1.1.1.276 | MHMAGNFE_00082 | -
D-serine dehydrogenase | NADP(3-) + D-serine <=> L-3-oxoalanine zwitterion + hydron + NADPH(4-) | cytosol | - | MHMAGNFE_00082 | -
glycerate kinase | ATP(4-) + D-glycerate => 2-phosphonato-D-glycerate(3-) + ADP(3-) + hydron | cytosol | 2.7.1.165, 2.7.1.31 | MHMAGNFE_01766 | -
phospho-L-serine phosphatase (periplasmic) | water + O-phosphonato-L-serine(2-) => hydrogenphosphate + L-serine | periplasm | 3.1.3.3 | MHMAGNFE_02776 or MHMAGNFE_03481 | -
sarcosine oxidase | water + dioxygen + sarcosine => formaldehyde + glycine + hydrogen peroxide | cytosol | 1.5.3.1 | MHMAGNFE_04183 | -
glycine hydroxymethyltransferase, reversible | L-serine + (6S)-5,6,7,8-tetrahydrofolate(2-) <=> glycine + water + (6R)-5,10-methylenetetrahydrofolate(2-) | cytosol | 2.1.2.1 | MHMAGNFE_01140 | -
4-hydroxy-L-threonine aldolase | 4-hydroxy-L-threonine <=> (Z)-1,2-ethenediol + glycine | cytosol | - | MHMAGNFE_03950 | -
N-methyltryptophan oxidase | 3-(1H-indol-3-yl)-2-(methylamino)propanoic acid + water + dioxygen => formaldehyde + hydrogen peroxide + L-tryptophan zwitterion | cytosol | 1.5.3.2 | MHMAGNFE_04183 | -
phosphoglycerate dehydrogenase | 3-phosphonato-D-glycerate(3-) + NAD(1-) => 3-phosphonatooxypyruvate(3-) + hydron + NADH(2-) | cytosol | 1.1.1.95 | MHMAGNFE_01546 | -
phosphoserine transaminase | 3-phosphonatooxypyruvate(3-) + L-glutamate(1-) => 2-oxoglutarate(2-) + O-phosphonato-L-serine(2-) | cytosol | 2.6.1.52 | MHMAGNFE_04033 | -
phosphoserine phosphatase (L-serine) | water + O-phosphonato-L-serine(2-) => hydrogenphosphate + L-serine | cytosol | 3.1.3.3 | MHMAGNFE_03086 | -
L-serine deaminase | L-serine => ammonium + pyruvate | cytosol | 4.3.1.15, 4.3.1.17, 4.3.1.19 | MHMAGNFE_01757 or MHMAGNFE_00370 or MHMAGNFE_01415 or MHMAGNFE_02369 or MHMAGNFE_01762 | -
D-serine deaminase | D-serine => ammonium + pyruvate | cytosol | 4.3.1.18 | MHMAGNFE_00962 | -
S-2-hydroxyglutarate oxidase | dioxygen + (S)-2-hydroxyglutarate(2-) => 2-oxoglutarate(2-) + hydrogen peroxide | cytosol | - | MHMAGNFE_01269 | -
4-Hydroxy-L-threonine kinase | 4-hydroxy-L-threonine + ATP(4-) => ADP(3-) + hydron + 4-(phosphonatooxy)-L-threonine(2-) | cytosol | 2.7.1 | MHMAGNFE_03103 | -